A KEGG organism pathway
Organism: Serratia inhibens (Prokaryotes > Bacteria > Enterobacteria > Serratia) (part 7 of 11)
The steps and any description are KEGG's general ones. This genome's genes are matched to them by orthology.

Further reactions
  L-Arogenate <=> L-Phenylalanine. L-Arogenate <=> L-Phenylalanine + H2O + CO2 (R00691, EC 4.2.1.51, 4.2.1.91). Catalysed by cyclohexadienyl dehydratase: pheC_2; chorismate mutase / prephenate dehydratase: pheA.
  N-Acetyl-D-glucosamine <=> N-Acetyl-D-glucosamine 6-phosphate. ATP + N-Acetyl-D-glucosamine <=> ADP + N-Acetyl-D-glucosamine 6-phosphate (R01201, EC 2.7.1.59). Catalysed by N-acetylglucosamine kinase: nagK (Q5A_010055).
  L-Ornithine <=> Putrescine. L-Ornithine <=> Putrescine + CO2 (R00670, EC 4.1.1.17). Catalysed by ornithine decarboxylase: speC (Q5A_021380).
  Nitrite <=> Ammonia. Ammonia + 3 NADP+ + 2 H2O <=> Nitrite + 3 NADPH + 3 H+ (R00789, EC 1.7.1.4). Catalysed by nitrite reductase [NAD(P)H]: nasD_1.
  UDP-glucuronate <=> UDP-D-galacturonate (R01385, EC 5.1.3.6). Catalysed by UDP-glucuronate 4-epimerase: wbgU (Q5A_014120).
  Hexadecanoic acid <=> Palmitoyl-CoA. ATP + Hexadecanoic acid + CoA <=> AMP + Palmitoyl-CoA + Diphosphate (R01280, EC 6.2.1.3). Catalysed by long-chain-fatty-acid---CoA ligase: Q5A_003230, fadD (Q5A_014410).
  Ubiquinone + NADH + H+ => Ubiquinol + NAD+. Ubiquinone + NADH + H+ + 4 H+ <=> Ubiquinol + NAD+ + 4 H+ (R11945, EC 7.1.1.2). Catalysed by NADH-quinone oxidoreductase subunit A: ndhC (Q5A_017500); NADH-quinone oxidoreductase subunit B: nuoB (Q5A_017495); NADH-quinone oxidoreductase subunit E: nuoE (Q5A_017485); NADH-quinone oxidoreductase subunit F: nuoF (Q5A_017480); NADH-quinone oxidoreductase subunit G: nuoG (Q5A_017475); NADH-quinone oxidoreductase subunit H: nuoH (Q5A_017470); NADH-quinone oxidoreductase subunit I: nuoI_1 (Q5A_017465); NADH-quinone oxidoreductase subunit J: nuoJ (Q5A_017460); NADH-quinone oxidoreductase subunit K: nuoK (Q5A_017455); NADH-quinone oxidoreductase subunit L: nuoL (Q5A_017450); NADH-quinone oxidoreductase subunit M: nuoM (Q5A_017445); NADH-quinone oxidoreductase subunit N: nuoN (Q5A_017440); NADH-quinone oxidoreductase subunit C/D: nuoC (Q5A_017490).
  D-Ribose 5-phosphate <=> 5-Phospho-alpha-D-ribose 1-diphosphate. ATP + D-Ribose 5-phosphate <=> AMP + 5-Phospho-alpha-D-ribose 1-diphosphate (R01049, EC 2.7.6.1). Catalysed by ribose-phosphate pyrophosphokinase: prs (Q5A_009965).
  2-Oxoadipate <=> Glutaryl-CoA. 2-Oxoadipate + CoA + NAD+ <=> Glutaryl-CoA + CO2 + NADH + H+ (R01933, EC 1.2.1.-). Catalysed by dihydrolipoyl dehydrogenase: lpd_1, lpdA, lpd_2; 2-oxoglutarate dehydrogenase E2 component (dihydrolipoamide succinyltransferase): sucB.
  3-Dehydroshikimate <=> 3,4-Dihydroxybenzoate. 3-Dehydroshikimate <=> 3,4-Dihydroxybenzoate + H2O (R01627, EC 4.2.1.118). Catalysed by 3-dehydroshikimate dehydratase: lly (Q5A_013030).
  Malonyl-[acyl-carrier protein] + Hexadecanoyl-[acp] <=> 3-Oxostearoyl-[acp]. Hexadecanoyl-[acp] + Malonyl-[acyl-carrier protein] <=> 3-Oxostearoyl-[acp] + Acyl-carrier protein + CO2 (R07762, EC 2.3.1.179, 2.3.1.41). Catalysed by 3-oxoacyl-[acyl-carrier-protein] synthase I: fabF_1, fabB; 3-oxoacyl-[acyl-carrier-protein] synthase II: fabF_2, fabF_4, fabF_5, fabF_6.
  3-Oxostearoyl-[acp] <=> (3R)-3-Hydroxyoctadecanoyl-[acyl-carrier protein]. 3-Oxostearoyl-[acp] + NADPH + H+ <=> (3R)-3-Hydroxyoctadecanoyl-[acyl-carrier protein] + NADP+ (R07763, EC 1.1.1.100). Catalysed by 3-oxoacyl-[acyl-carrier protein] reductase: fabG_1, fabG_2, fabG_4, fabG_7, bdcA.
  (3R)-3-Hydroxyoctadecanoyl-[acyl-carrier protein] <=> (2E)-Octadecenoyl-[acp]. (3R)-3-Hydroxyoctadecanoyl-[acyl-carrier protein] <=> (2E)-Octadecenoyl-[acp] + H2O (R07764, EC 2.3.1.-, 4.2.1.-). Catalysed by 3-hydroxyacyl-[acyl-carrier-protein] dehydratase: fabZ_2, fabZ_3.
  Octanoic acid <=> [Lipoyl-carrier protein E2]-N6-octanoyl-L-lysine. ATP + Octanoic acid + Lipoyl-carrier protein E2 <=> [Lipoyl-carrier protein E2]-N6-octanoyl-L-lysine + AMP + Diphosphate (R12429, EC 6.3.1.20). Catalysed by lipoate---protein ligase: lplA_2 (Q5A_011020).
  Retinol <=> Retinal. Retinol + NAD+ <=> Retinal + NADH + H+ (R02124, EC 1.1.1.1). Catalysed by S-(hydroxymethyl)glutathione dehydrogenase / alcohol dehydrogenase: frmA (Q5A_007725); alcohol dehydrogenase, propanol-preferring: adhT_1 (Q5A_012535).
  CoA <=> Acyl-carrier protein. CoA + Apo-[acyl-carrier protein] <=> Adenosine 3',5'-bisphosphate + Acyl-carrier protein (R01625, EC 2.7.8.7). Catalysed by holo-[acyl-carrier protein] synthase: acpS (Q5A_019335); enterobactin synthetase component D / holo-[acyl-carrier protein] synthase: entD (Q5A_016630).
  Acyl-carrier protein <=> Pantetheine 4'-phosphate. Acyl-carrier protein + H2O <=> Pantetheine 4'-phosphate + Apo-[acyl-carrier protein] (R01623, EC 3.1.4.14). Catalysed by acyl carrier protein phosphodiesterase: acpH (Q5A_004810).
  Pantetheine 4'-phosphate <=> Dephospho-CoA. Dephospho-CoA + H2O <=> Pantetheine 4'-phosphate + AMP (R03036, EC 3.6.1.9). Catalysed by nucleoside triphosphate diphosphatase: mazG (Q5A_003495).
  Acetoacetyl-CoA <=> (S)-3-Hydroxybutanoyl-CoA. (S)-3-Hydroxybutanoyl-CoA + NADP+ <=> Acetoacetyl-CoA + NADPH + H+ (R01976, EC 1.1.1.157). Catalysed by 3-hydroxybutyryl-CoA dehydrogenase: paaH, fadB2.
  (S)-3-Hydroxybutanoyl-CoA <=> (R)-3-Hydroxybutanoyl-CoA (R03276, EC 5.1.2.3). Catalysed by 3-hydroxyacyl-CoA dehydrogenase / enoyl-CoA hydratase / 3-hydroxybutyryl-CoA epimerase: fadJ; 3-hydroxyacyl-CoA dehydrogenase / enoyl-CoA hydratase / 3-hydroxybutyryl-CoA epimerase / enoyl-CoA isomerase: fadB.
  Crotonoyl-CoA <=> Butanoyl-CoA. Butanoyl-CoA + NAD+ <=> Crotonoyl-CoA + NADH + H+ (R01171, EC 1.3.1.44). Catalysed by enoyl-[acyl-carrier protein] reductase / trans-2-enoyl-CoA reductase (NAD+): Q5A_009815.
  3-Oxopropanoate <=> beta-Alanine. beta-Alanine + 2-Oxoglutarate <=> 3-Oxopropanoate + L-Glutamate (R00908, EC 2.6.1.19). Catalysed by 4-aminobutyrate aminotransferase: puuE.
  Propanoyl-CoA <=> Propanoyl phosphate. Propanoyl-CoA + Orthophosphate <=> Propanoyl phosphate + CoA (R00921, EC 2.3.1.8). Catalysed by phosphate acetyltransferase: pta.
  Propanoyl-CoA <=> 2-Methylacetoacetyl-CoA. Propanoyl-CoA + Acetyl-CoA <=> CoA + 2-Methylacetoacetyl-CoA (R00927, EC 2.3.1.16). Catalysed by acetyl-CoA acyltransferase: fadA, fadI.
  2,5-Dichloro-4-oxohex-2-enedioate <=> 2,5-Dichloro-carboxymethylenebut-2-en-4-olide. 2,5-Dichloro-carboxymethylenebut-2-en-4-olide + H2O <=> 2,5-Dichloro-4-oxohex-2-enedioate (R06835, EC 3.1.1.45). Catalysed by carboxymethylenebutenolidase: clcD (Q5A_001090).
  Fumarate <=> L-Aspartate. L-Aspartate <=> Fumarate + Ammonia (R00490, EC 4.3.1.1). Catalysed by aspartate ammonia-lyase: aspA (Q5A_001570).
  L-Glutamate <=> L-Glutamine. L-Glutamine + H2O <=> L-Glutamate + Ammonia (R00256, EC 3.5.1.2, 6.3.5.5). Catalysed by glutaminase: glsA2 (Q5A_021350); carbamoyl-phosphate synthase large subunit: carB; carbamoyl-phosphate synthase small subunit: carA.
  2-Oxoglutaramate <=> 2-Oxoglutarate. 2-Oxoglutaramate + H2O <=> 2-Oxoglutarate + Ammonia (R00269, EC 3.5.1.3). Catalysed by omega-amidase: Q5A_004230.
  L-Glutamate <=> D-Glutamate (R00260, EC 5.1.1.3). Catalysed by glutamate racemase: murI (Q5A_024765).
  2-Oxoglutarate <=> L-Glutamate. 2 L-Glutamate + NADP+ <=> L-Glutamine + 2-Oxoglutarate + NADPH + H+ (R00114, EC 1.4.1.13). Catalysed by glutamate synthase (NADPH) large chain: gltB; glutamate synthase (NADPH) small chain: gltD.
  L-Glutamate <=> (S)-1-Pyrroline-5-carboxylate. (S)-1-Pyrroline-5-carboxylate + NAD+ + 2 H2O <=> L-Glutamate + NADH + H+ (R00707, EC 1.2.1.88). Catalysed by RHH-type transcriptional regulator, proline utilization regulon repressor / proline dehydrogenase / delta 1-pyrroline-5-carboxylate dehydrogenase: putA.
  2-Oxoglutarate <=> L-Glutamate. L-Glutamate + NAD+ + H2O <=> 2-Oxoglutarate + Ammonia + NADH + H+ (R00243, EC 1.4.1.3). Catalysed by glutamate dehydrogenase (NAD(P)+): gdhA_1.
  2-Hydroxy-3-oxopropanoate <=> 2-Dehydro-3-deoxy-D-glucarate. 2-Hydroxy-3-oxopropanoate + Pyruvate <=> 2-Dehydro-3-deoxy-D-glucarate (R03277, EC 4.1.2.20). Catalysed by 2-dehydro-3-deoxyglucarate aldolase: garL (Q5A_003465).
  Glyoxylate <=> Glycolate. Glycolate + NADP+ <=> Glyoxylate + NADPH + H+ (R00465, EC 1.1.1.79). Catalysed by glyoxylate/hydroxypyruvate/2-ketogluconate reductase: ghrB_1; glyoxylate/hydroxypyruvate reductase: ghrA.
  (4R)-4-Hydroxy-2-oxoglutarate <=> L-erythro-4-Hydroxyglutamate. L-erythro-4-Hydroxyglutamate + 2-Oxoglutarate <=> (4R)-4-Hydroxy-2-oxoglutarate + L-Glutamate (R05052, EC 2.6.1.1). Catalysed by aspartate aminotransferase: aspC.
  L-erythro-4-Hydroxyglutamate <=> L-1-Pyrroline-3-hydroxy-5-carboxylate. L-1-Pyrroline-3-hydroxy-5-carboxylate + NAD+ + 2 H2O <=> L-erythro-4-Hydroxyglutamate + NADH + H+ (R04444, EC 1.2.1.88). Catalysed by RHH-type transcriptional regulator, proline utilization regulon repressor / proline dehydrogenase / delta 1-pyrroline-5-carboxylate dehydrogenase: putA.
  L-erythro-4-Hydroxyglutamate <=> L-1-Pyrroline-3-hydroxy-5-carboxylate. L-1-Pyrroline-3-hydroxy-5-carboxylate + NADP+ + 2 H2O <=> L-erythro-4-Hydroxyglutamate + NADPH + H+ (R04445, EC 1.2.1.88). Catalysed by RHH-type transcriptional regulator, proline utilization regulon repressor / proline dehydrogenase / delta 1-pyrroline-5-carboxylate dehydrogenase: putA.
  L-erythro-4-Hydroxyglutamate <=> L-4-Hydroxyglutamate semialdehyde. L-erythro-4-Hydroxyglutamate + NADH + H+ <=> L-4-Hydroxyglutamate semialdehyde + NAD+ + H2O (R05051, EC 1.2.1.88). Catalysed by RHH-type transcriptional regulator, proline utilization regulon repressor / proline dehydrogenase / delta 1-pyrroline-5-carboxylate dehydrogenase: putA.
  Glycolaldehyde <=> Glycolate. Glycolaldehyde + NAD+ + H2O <=> Glycolate + NADH + H+ (R01333, EC 1.2.1.21). Catalysed by lactaldehyde dehydrogenase / glycolaldehyde dehydrogenase: aldA (Q5A_010295).
  Pyridoxine <=> Pyridoxine phosphate. ATP + Pyridoxine <=> ADP + Pyridoxine phosphate (R01909, EC 2.7.1.35). Catalysed by pyridoxine kinase: pdxY (Q5A_011350), pdxK (Q5A_013495).
  Hydroxypyruvate <=> 2-Hydroxy-3-oxopropanoate (R01394, EC 5.3.1.22). Catalysed by hydroxypyruvate isomerase: ygbM_2 (Q5A_012445).
  Glycine <=> L-2-Amino-3-oxobutanoic acid. Acetyl-CoA + Glycine <=> CoA + L-2-Amino-3-oxobutanoic acid (R00371, EC 2.3.1.29). Catalysed by glycine C-acetyltransferase: kbl (Q5A_025060).
  Glycine <=> L-Threonine. L-Threonine <=> Glycine + Acetaldehyde (R00751, EC 4.1.2.48). Catalysed by threonine aldolase: ltaE (Q5A_008285).
  L-Threonine <=> L-2-Amino-3-oxobutanoic acid. L-Threonine + NAD+ <=> L-2-Amino-3-oxobutanoic acid + NADH + H+ (R01465, EC 1.1.1.103). Catalysed by threonine 3-dehydrogenase: tdh (Q5A_025055).
  Ammonia <=> Hydroxylamine. Ammonia + NAD+ + H2O <=> Hydroxylamine + NADH + H+ (R00143, EC 1.7.99.1). Catalysed by hydroxylamine reductase: hcp (Q5A_008300).
  Carbamoyl phosphate + Oxamate <=> Oxalureate. Carbamoyl phosphate + Oxamate <=> Orthophosphate + Oxalureate (R02937, EC 2.1.3.5). Catalysed by oxamate carbamoyltransferase: atzE (Q5A_004165).
  Pyruvate <=> (S)-Lactate. (S)-Lactate + 2 Ferricytochrome c <=> Pyruvate + 2 Ferrocytochrome c + 2 H+ (R00196, EC 1.1.2.3). Catalysed by L-lactate dehydrogenase (cytochrome): lldD (Q5A_020405).
  Acetate <=> Acetyl adenylate. ATP + Acetate <=> Diphosphate + Acetyl adenylate (R00316, EC 6.2.1.1). Catalysed by acetyl-CoA synthetase: acs.
  Acetyl adenylate <=> Acetyl-CoA. Acetyl adenylate + CoA <=> AMP + Acetyl-CoA (R00236, EC 6.2.1.1). Catalysed by acetyl-CoA synthetase: acs.
  Acetaldehyde <=> Acetate. Acetaldehyde + NADP+ + H2O <=> Acetate + NADPH + H+ (R00711, EC 1.2.1.-). Catalysed by aldehyde dehydrogenase: ald1 (Q5A_012540).
  Methylphosphonate <=> alpha-D-Ribose 1-methylphosphonate 5-triphosphate. ATP + Methylphosphonate <=> alpha-D-Ribose 1-methylphosphonate 5-triphosphate + Adenine (R10185, EC 2.7.8.37). Catalysed by alpha-D-ribose 1-methylphosphonate 5-triphosphate synthase subunit PhnL: phnL (Q5A_002180); alpha-D-ribose 1-methylphosphonate 5-triphosphate synthase subunit PhnI: phnI (Q5A_002195); alpha-D-ribose 1-methylphosphonate 5-triphosphate synthase subunit PhnH: phnH (Q5A_002200); alpha-D-ribose 1-methylphosphonate 5-triphosphate synthase subunit PhnG: phnG (Q5A_002205).
  alpha-D-Ribose 1-methylphosphonate 5-triphosphate <=> alpha-D-Ribose 1-methylphosphonate 5-phosphate. alpha-D-Ribose 1-methylphosphonate 5-triphosphate + H2O <=> alpha-D-Ribose 1-methylphosphonate 5-phosphate + Diphosphate (R10186, EC 3.6.1.63). Catalysed by alpha-D-ribose 1-methylphosphonate 5-triphosphate diphosphatase: phnM (Q5A_002175).
  alpha-D-Ribose 1-methylphosphonate 5-phosphate <=> alpha-D-Ribose 1,2-cyclic phosphate 5-phosphate. alpha-D-Ribose 1-methylphosphonate 5-phosphate + S-Adenosyl-L-methionine + Reduced acceptor <=> alpha-D-Ribose 1,2-cyclic phosphate 5-phosphate + Methane + L-Methionine + 5'-Deoxyadenosine + Acceptor (R10204, EC 4.7.1.1). Catalysed by alpha-D-ribose 1-methylphosphonate 5-phosphate C-P lyase: phnJ (Q5A_002190).
  alpha-D-Ribose 1,2-cyclic phosphate 5-phosphate <=> D-Ribose 1,5-bisphosphate. alpha-D-Ribose 1,2-cyclic phosphate 5-phosphate + H2O <=> D-Ribose 1,5-bisphosphate (R10205, EC 3.1.4.55). Catalysed by phosphoribosyl 1,2-cyclic phosphate phosphodiesterase: phnP (Q5A_002160).
  D-Ribose 1,5-bisphosphate <=> 5-Phospho-alpha-D-ribose 1-diphosphate. D-Ribose 1,5-bisphosphate + ATP <=> 5-Phospho-alpha-D-ribose 1-diphosphate + ADP (R06836, EC 2.7.4.23). Catalysed by ribose 1,5-bisphosphokinase: phnN (Q5A_002170).
  Methylglyoxal <=> Pyruvate. Methylglyoxal + NAD+ + H2O <=> Pyruvate + NADH + H+ (R00203, EC 1.2.1.22). Catalysed by lactaldehyde dehydrogenase / glycolaldehyde dehydrogenase: aldA.
  Acetyl phosphate <=> Acetate. Acetyl phosphate + H2O <=> Acetate + Orthophosphate (R00317, EC 3.6.1.7). Catalysed by acylphosphatase: yccX (Q5A_008770).
  Pyruvate <=> Acetyl-CoA. Acetyl-CoA + Formate <=> CoA + Pyruvate (R00212, EC 2.3.1.54). Catalysed by formate C-acetyltransferase: pflB (Q5A_008430).
  Pyruvate <=> (R)-Lactate. (R)-Lactate + NAD+ <=> Pyruvate + NADH + H+ (R00704, EC 1.1.1.28). Catalysed by D-lactate dehydrogenase (quinone): dld (Q5A_006855); D-lactate dehydrogenase: ldhA (Q5A_013615).
  Pyruvate <=> L-Cysteine. L-Cysteine + H2O <=> Hydrogen sulfide + Pyruvate + Ammonia (R00782, EC 4.4.1.1, 4.4.1.13). Catalysed by cystathionine gamma-lyase: metC_1; cysteine-S-conjugate beta-lyase: metC_2; cysteine-S-conjugate beta-lyase: patB_1, patB_2.
  L-Cystine <=> Thiocysteine. L-Cystine + H2O <=> Pyruvate + Ammonia + Thiocysteine (R02408, EC 4.4.1.1, 4.4.1.13). Catalysed by cystathionine gamma-lyase: metC_1; cysteine-S-conjugate beta-lyase: metC_2; cysteine-S-conjugate beta-lyase: patB_1, patB_2.
  L-Cysteate <=> 3-Sulfopyruvate. L-Cysteate + 2-Oxoglutarate <=> 3-Sulfopyruvate + L-Glutamate (R02433, EC 2.6.1.1). Catalysed by aspartate aminotransferase: aspC.
  D-Alanine <=> D-Alanyl-D-alanine. ATP + 2 D-Alanine <=> ADP + Orthophosphate + D-Alanyl-D-alanine (R01150, EC 6.3.2.4). Catalysed by D-alanine-D-alanine ligase: ddl_1 (Q5A_003310), ddlA (Q5A_006870).
  Pyruvate <=> Mercaptopyruvate. Mercaptopyruvate + Thioredoxin <=> Hydrogen sulfide + Pyruvate + Thioredoxin disulfide (R03105, EC 2.8.1.2). Catalysed by thiosulfate/3-mercaptopyruvate sulfurtransferase: sseA (Q5A_007175).
  L-Cysteine <=> D-Cysteine (R00903, EC 5.1.1.10). Catalysed by amino-acid racemase: Q5A_018020.
  D-Cysteine <=> Pyruvate. D-Cysteine + H2O <=> Hydrogen sulfide + Ammonia + Pyruvate (R01874, EC 4.4.1.15). Catalysed by D-cysteine desulfhydrase: dcyD (Q5A_015250).
  Pyruvate <=> Acetate. Pyruvate + Ubiquinone + H2O <=> Acetate + Ubiquinol + CO2 (R03145, EC 1.2.5.1). Catalysed by pyruvate dehydrogenase (quinone): poxB (Q5A_008290).
  3-Sulfinylpyruvate <=> 3-Sulfino-L-alanine. 3-Sulfino-L-alanine + 2-Oxoglutarate <=> 3-Sulfinylpyruvate + L-Glutamate (R02619, EC 2.6.1.1). Catalysed by aspartate aminotransferase: aspC.
  L-Cysteine + [Enzyme]-cysteine <=> [Enzyme]-S-sulfanylcysteine. [Enzyme]-cysteine + L-Cysteine <=> [Enzyme]-S-sulfanylcysteine + L-Alanine (R07460, EC 2.8.1.7). Catalysed by cysteine desulfurase: iscS (Q5A_019180).
  Pyruvate <=> (R)-Lactate. (R)-Lactate + Quinone <=> Pyruvate + Hydroquinone (R11591, EC 1.1.5.12). Catalysed by D-lactate dehydrogenase (quinone): dld.
  Mercaptopyruvate <=> L-Cysteine. L-Cysteine + 2-Oxoglutarate <=> Mercaptopyruvate + Glutamate (R00896, EC 2.6.1.1). Catalysed by aspartate aminotransferase: aspC.
  Methylglyoxal <=> Hydroxyacetone. Methylglyoxal + NADPH + H+ <=> Hydroxyacetone + NADP+ (R02528, EC 1.1.1.-). Catalysed by NADP-dependent alcohol dehydrogenase: yqhD (Q5A_022135).
  Phosphoenolpyruvate <=> Pyruvate. Nucleoside triphosphate + Pyruvate <=> NDP + Phosphoenolpyruvate (R02320, EC 2.7.1.40). Catalysed by pyruvate kinase: pykF, pykA.
  Oxaloacetate <=> L-Aspartate. L-Aspartate + H2O + Oxygen <=> Oxaloacetate + Ammonia + Hydrogen peroxide (R00357, EC 1.4.3.16). Catalysed by L-aspartate oxidase: nadB.
  2-Oxoglutarate <=> Succinyl-CoA. 2-Oxoglutarate + CoA + NAD+ <=> Succinyl-CoA + CO2 + NADH + H+ (R08549, EC 1.2.1.105). Catalysed by 2-oxoglutarate dehydrogenase E1 component: sucA; dihydrolipoyl dehydrogenase: lpd_1, lpdA, lpd_2; 2-oxoglutarate dehydrogenase E2 component (dihydrolipoamide succinyltransferase): sucB.
  D-Glutamate <=> D-Glutamine. D-Glutamine + H2O <=> D-Glutamate + Ammonia (R01579, EC 3.5.1.2). Catalysed by glutaminase: glsA2.
  L-Glutamine <=> D-Glutamine (R00579, EC 5.1.1.10). Catalysed by amino-acid racemase: Q5A_018020.
  Long-chain acyl-[acyl-carrier protein] <=> 5'-Methylthioadenosine. Acyl-[acyl-carrier protein] + S-Adenosyl-L-methionine <=> Acyl-carrier protein + 5'-Methylthioadenosine + N-Acyl-L-homoserine lactone (R08940, EC 2.3.1.184). Catalysed by acyl homoserine lactone synthase: esaI (Q5A_002380).
  Succinate semialdehyde <=> 2,4-Dihydroxyhept-2-enedioate. Succinate semialdehyde + Pyruvate <=> 2,4-Dihydroxyhept-2-enedioate (R01647, EC 4.1.2.52). Catalysed by 4-hydroxy-2-oxoheptanedioate aldolase: hpcH (Q5A_002625).
  2-Methylprop-2-enoyl-CoA <=> (S)-3-Hydroxyisobutyryl-CoA. 2-Methylprop-2-enoyl-CoA + H2O <=> (S)-3-Hydroxyisobutyryl-CoA (R04224, EC 4.2.1.17). Catalysed by enoyl-CoA hydratase: paaF_1; 3-hydroxyacyl-CoA dehydrogenase / enoyl-CoA hydratase / 3-hydroxybutyryl-CoA epimerase: fadJ; 3-hydroxyacyl-CoA dehydrogenase / enoyl-CoA hydratase / 3-hydroxybutyryl-CoA epimerase / enoyl-CoA isomerase: fadB.
  (S)-Methylmalonate semialdehyde <=> Propanoyl-CoA. (S)-Methylmalonate semialdehyde + CoA + NAD+ <=> Propanoyl-CoA + CO2 + NADH + H+ (R00935, EC 1.2.1.27). Catalysed by malonate-semialdehyde dehydrogenase (acetylating) / methylmalonate-semialdehyde dehydrogenase: bauC.
  (9Z,12Z,15Z)-Octadecatrienoic acid <=> Phosphatidylcholine. Phosphatidylcholine + H2O <=> 1-Acyl-sn-glycero-3-phosphocholine + (9Z,12Z,15Z)-Octadecatrienoic acid (R07859, EC 3.1.1.4). Catalysed by phospholipase A1/A2: pldA (Q5A_000850).
  (9Z,12Z,15Z)-Octadecatrienoic acid <=> Phosphatidylcholine. Phosphatidylcholine + H2O <=> 2-Acyl-sn-glycero-3-phosphocholine + (9Z,12Z,15Z)-Octadecatrienoic acid (R07860, EC 3.1.1.32). Catalysed by phospholipase A1/A2: pldA.
  D-Phenylalanine <=> Phenylpyruvate. D-Phenylalanine + H2O + Quinone <=> Phenylpyruvate + Ammonia + Hydroquinone (R01374, EC 1.4.5.1). Catalysed by D-amino-acid dehydrogenase: dadA (Q5A_014340).
  Phenylacetic acid <=> Phenylacetaldehyde. Phenylacetaldehyde + NAD+ + H2O <=> Phenylacetic acid + NADH + H+ (R02536, EC 1.2.1.39). Catalysed by phenylacetaldehyde dehydrogenase: feaB (Q5A_004460).
  L-Phenylalanine <=> N-Acetyl-L-phenylalanine. Acetyl-CoA + L-Phenylalanine <=> CoA + N-Acetyl-L-phenylalanine (R00693, EC 2.3.1.53). Catalysed by L-phenylalanine/L-methionine N-acetyltransferase: bltD_2 (Q5A_024240).
  L-Phenylalanine <=> 2-Phenylacetamide. L-Phenylalanine + Oxygen <=> 2-Phenylacetamide + CO2 (R00698, EC 1.11.1.21). Catalysed by catalase-peroxidase: katG (Q5A_016730).
  4-Hydroxyphenylacetaldehyde <=> 4-Hydroxyphenylacetate. 4-Hydroxyphenylacetaldehyde + NAD+ + H2O <=> 4-Hydroxyphenylacetate + NADH + H+ (R02695, EC 1.2.1.39). Catalysed by phenylacetaldehyde dehydrogenase: feaB.
  4-Hydroxyphenylacetate <=> 3,4-Dihydroxyphenylacetate. 4-Hydroxyphenylacetate + Oxygen + NADH + H+ <=> 3,4-Dihydroxyphenylacetate + NAD+ + H2O (R02698, EC 1.14.14.9). Catalysed by 4-hydroxyphenylacetate 3-monooxygenase: hpaB (Q5A_002640); flavin reductase (NADH): hpaC.
  Mandelonitrile <=> Prunasin. Prunasin + H2O <=> Mandelonitrile + D-Glucose (R02558, EC 3.2.1.21). Catalysed by beta-glucosidase: bglX (Q5A_006895).
  Prunasin <=> Amygdalin. Prunasin + D-Glucose <=> Amygdalin + H2O (R02985, EC 3.2.1.21). Catalysed by beta-glucosidase: bglX.
  Quercetin <=> Isoquercitrin. Isoquercitrin + H2O <=> Quercetin + beta-D-Glucose (R13065, EC 3.2.1.21). Catalysed by beta-glucosidase: bglX.
  4-Coumaryl alcohol <=> p-Hydroxyphenyl lignin (R04007, EC 1.11.1.21). Catalysed by catalase-peroxidase: katG.
  Coniferyl alcohol <=> Guaiacyl lignin (R02596, EC 1.11.1.21). Catalysed by catalase-peroxidase: katG.
  Sinapyl alcohol <=> Syringyl lignin (R03919, EC 1.11.1.21). Catalysed by catalase-peroxidase: katG.
  Itaconate <=> Itaconyl-CoA. ATP + Itaconate + CoA <=> ADP + Orthophosphate + Itaconyl-CoA (R02404, EC 6.2.1.5). Catalysed by succinyl-CoA synthetase alpha subunit: sucD; succinyl-CoA synthetase beta subunit: sucC.
  Glycerone phosphate <=> Methylglyoxal. Glycerone phosphate <=> Methylglyoxal + Orthophosphate (R01016, EC 4.2.3.3). Catalysed by methylglyoxal synthase: mgsA (Q5A_008745).
  2-Deoxy-5-keto-D-gluconic acid 6-phosphate <=> 2-Deoxy-5-keto-D-gluconic acid. 2-Deoxy-5-keto-D-gluconic acid + ATP <=> 2-Deoxy-5-keto-D-gluconic acid 6-phosphate + ADP (R05661, EC 2.7.1.92). Catalysed by 5-dehydro-2-deoxygluconokinase: iolC (Q5A_024275).
  D-Ribulose 5-phosphate <=> D-Ribulose. ATP + D-Ribulose <=> ADP + D-Ribulose 5-phosphate (R01526, EC 2.7.1.16, 2.7.1.47). Catalysed by L-ribulokinase: araB_1 (Q5A_011510); D-ribulokinase: araB_2 (Q5A_024465).
  GTP <=> GMP. GTP + H2O <=> GMP + Diphosphate (R00426, EC 3.6.1.9). Catalysed by nucleoside triphosphate diphosphatase: mazG.
  GTP <=> Guanosine 3'-diphosphate 5'-triphosphate. ATP + GTP <=> AMP + Guanosine 3'-diphosphate 5'-triphosphate (R00429, EC 2.7.6.5). Catalysed by GTP pyrophosphokinase: relA_2 (Q5A_003490); GTP diphosphokinase / guanosine-3',5'-bis(diphosphate) 3'-diphosphatase: spoT (Q5A_025235).
  Guanosine 3'-diphosphate 5'-triphosphate <=> Guanosine 3',5'-bis(diphosphate). Guanosine 3'-diphosphate 5'-triphosphate + H2O <=> Guanosine 3',5'-bis(diphosphate) + Orthophosphate (R03409, EC 3.6.1.11, 3.6.1.40). Catalysed by exopolyphosphatase / guanosine-5'-triphosphate,3'-diphosphate pyrophosphatase: gppA (Q5A_000660), ppx (Q5A_018770).
  Guanosine 3',5'-bis(diphosphate) <=> GDP. Guanosine 3',5'-bis(diphosphate) + H2O <=> GDP + Diphosphate (R00336, EC 3.1.7.2). Catalysed by GTP diphosphokinase / guanosine-3',5'-bis(diphosphate) 3'-diphosphatase: spoT.
  GDP <=> GTP. GTP + Pyruvate <=> GDP + Phosphoenolpyruvate (R00430, EC 2.7.1.40). Catalysed by pyruvate kinase: pykF, pykA.
  GTP <=> 3',5'-Cyclic GMP. GTP <=> 3',5'-Cyclic GMP + Diphosphate (R00434, EC 4.6.1.1). Catalysed by adenylate cyclase, class 1: cyaA (Q5A_000785).
  3',5'-Cyclic GMP <=> GMP. 3',5'-Cyclic GMP + H2O <=> GMP (R01234, EC 3.1.4.17). Catalysed by 3',5'-cyclic-nucleotide phosphodiesterase: Q5A_006295.
  GMP <=> Guanosine. ATP + Guanosine <=> ADP + GMP (R01228, EC 2.7.1.73). Catalysed by inosine kinase: gsk (Q5A_005305).
  Guanine <=> GMP. GMP + Diphosphate <=> Guanine + 5-Phospho-alpha-D-ribose 1-diphosphate (R01229, EC 2.4.2.22, 2.4.2.8). Catalysed by hypoxanthine phosphoribosyltransferase: hpt (Q5A_021180); xanthine phosphoribosyltransferase: gpt (Q5A_004360).
  Xanthine <=> Xanthosine 5'-phosphate. Xanthosine 5'-phosphate + Diphosphate <=> Xanthine + 5-Phospho-alpha-D-ribose 1-diphosphate (R02142, EC 2.4.2.22, 2.4.2.8). Catalysed by hypoxanthine phosphoribosyltransferase: hpt; xanthine phosphoribosyltransferase: gpt.
  Xanthosine 5'-phosphate <=> Xanthosine. Xanthosine 5'-phosphate + H2O <=> Xanthosine + Orthophosphate (R02719, EC 3.1.3.5). Catalysed by 5'-nucleotidase: nagD; 5'/3'-nucleotidase: surE; 5'-nucleotidase / UDP-sugar diphosphatase: mggB.
  Xanthosine <=> Xanthine. Xanthosine + Orthophosphate <=> Xanthine + alpha-D-Ribose 1-phosphate (R02297, EC 2.4.2.1). Catalysed by purine-nucleoside phosphorylase: xapA; purine-nucleoside phosphorylase: deoD; purine/pyrimidine-nucleoside phosphorylase: Q5A_004665.
  dGTP <=> dGMP. dGTP + H2O <=> dGMP + Diphosphate (R01855, EC 3.6.1.-). Catalysed by XTP/dITP diphosphohydrolase: rdgB (Q5A_021330).
  dGTP <=> Deoxyguanosine. dGTP + H2O <=> Deoxyguanosine + Triphosphate (R01856, EC 3.1.5.1). Catalysed by dGTPase: dgt (Q5A_003430).
  Deoxyguanosine <=> dGMP. dGMP + H2O <=> Deoxyguanosine + Orthophosphate (R01968, EC 3.1.3.5, 3.1.3.89). Catalysed by 5'-nucleotidase: nagD; 5'/3'-nucleotidase: surE; 5'-deoxynucleotidase: yfbR_1 (Q5A_017520); 5'-nucleotidase / UDP-sugar diphosphatase: mggB.
  Deoxyguanosine <=> Guanine. Deoxyguanosine + Orthophosphate <=> Guanine + 2-Deoxy-D-ribose 1-phosphate (R01969, EC 2.4.2.1). Catalysed by purine-nucleoside phosphorylase: xapA; purine-nucleoside phosphorylase: deoD.
  GTP <=> dGTP. GTP + Formate <=> dGTP + CO2 + H2O (R11633, EC 1.1.98.6). Catalysed by ribonucleoside-triphosphate reductase (formate): nrdD (Q5A_002235).
  Dihydrofolate <=> Folate. Dihydrofolate + NAD+ <=> Folate + NADH + H+ (R02235, EC 1.5.1.3). Catalysed by dihydrofolate reductase: folA_1.
  Folate <=> Tetrahydrofolate. Tetrahydrofolate + 2 NAD+ <=> Folate + 2 NADH + 2 H+ (R00937, EC 1.5.1.3). Catalysed by dihydrofolate reductase: folA_1.
  Tetrahydrofolate <=> 10-Formyltetrahydrofolate. 10-Formyltetrahydrofolate + H2O <=> Formate + Tetrahydrofolate (R00944, EC 3.5.1.10). Catalysed by formyltetrahydrofolate deformylase: purU (Q5A_014150).
  Folinic acid <=> 5,10-Methenyltetrahydrofolate. ATP + Folinic acid + H+ <=> ADP + Orthophosphate + 5,10-Methenyltetrahydrofolate (R02301, EC 6.3.3.2). Catalysed by 5-formyltetrahydrofolate cyclo-ligase: ygfA (Q5A_020825).
  Tetrahydrofolate <=> 10-Formyltetrahydrofolate. L-Methionyl-tRNA + 10-Formyltetrahydrofolate <=> Tetrahydrofolate + N-Formylmethionyl-tRNA (R03940, EC 2.1.2.9). Catalysed by methionyl-tRNA formyltransferase: fmt (Q5A_023510).
  Tetrahydrofolate <=> 5,10-Methenyltetrahydrofolate. 5'-Phosphoribosylglycinamide + 5,10-Methenyltetrahydrofolate + H2O <=> 5'-Phosphoribosyl-N-formylglycinamide + Tetrahydrofolate (R04326, EC 2.1.2.2). Catalysed by phosphoribosylglycinamide formyltransferase 1: purN.
  Folate <=> Tetrahydrofolate. Tetrahydrofolate + 2 NADP+ <=> Folate + 2 NADPH + 2 H+ (R00940, EC 1.5.1.3). Catalysed by dihydrofolate reductase: folA_1.
  Dihydrofolate <=> Folate. Dihydrofolate + NADP+ <=> Folate + NADPH + H+ (R02236, EC 1.5.1.3). Catalysed by dihydrofolate reductase: folA_1.
  Thiosulfate <=> Sulfite. Thiosulfate + Cyanide ion <=> Sulfite + Thiocyanate (R01931, EC 2.8.1.1). Catalysed by thiosulfate/3-mercaptopyruvate sulfurtransferase: sseA; thiosulfate sulfurtransferase: glpE_1 (Q5A_024120).
  P1,P4-Bis(5'-adenosyl)tetraphosphate <=> ADP. P1,P4-Bis(5'-adenosyl)tetraphosphate + H2O <=> 2 ADP (R00125, EC 3.6.1.41). Catalysed by bis(5'-nucleosyl)-tetraphosphatase (symmetrical): apaH (Q5A_003105).
  AMP <=> Adenine. AMP + H2O <=> Adenine + D-Ribose 5-phosphate (R00182, EC 3.2.2.4). Catalysed by AMP nucleosidase: amn (Q5A_016350); pyrimidine/purine-5'-nucleotide nucleosidase: ygdH (Q5A_020055).
  Adenosine <=> Adenine. Adenosine + Orthophosphate <=> Adenine + alpha-D-Ribose 1-phosphate (R01561, EC 2.4.2.1). Catalysed by purine-nucleoside phosphorylase: xapA; purine-nucleoside phosphorylase: deoD; purine-nucleoside/S-methyl-5'-thioadenosine phosphorylase / adenosine deaminase: yfiH_1; purine/pyrimidine-nucleoside phosphorylase: Q5A_004665.
  AMP <=> Adenine. AMP + Diphosphate <=> Adenine + 5-Phospho-alpha-D-ribose 1-diphosphate (R00190, EC 2.4.2.7). Catalysed by adenine phosphoribosyltransferase: apt (Q5A_005270).

This pathway is Metabolic pathways - Serratia inhibens.
KEGG pathway sply01100
